One subsystem of ecModel_batch (SysBioChalmers/EnzymeConstrained_humanModels), a genome-scale metabolic model of Homo sapiens: 3275 reactions and 360 genes (part 14 of 14).

reaction | equation | compartment | EC | gene rule | PMID
Transport of Sphingomyelin (D18:0/24:1), Active Transport | ATP [cytosol] + H2O [cytosol] + Sm (D18:0/24:1), Sphingomyelin [cytosol] => ADP [cytosol] + H+ [cytosol] + Pi [cytosol] + Sm (D18:0/24:1), Sphingomyelin [extracellular] | several | 3.6.3.44 | ABCC1 | -
Transport of Sphingomyelin (D18:0/24:1) Vescicular Transport | Sm (D18:0/24:1), Sphingomyelin [extracellular] => Sm (D18:0/24:1), Sphingomyelin [cytosol] | several | 3.6.3.1 | - | -
Transport of Sphingomyelin (D18:1/14:0), Active Transport | ATP [cytosol] + H2O [cytosol] + Sm (D18:1/14:0), Sphingomyelin [cytosol] => ADP [cytosol] + H+ [cytosol] + Pi [cytosol] + Sm (D18:1/14:0), Sphingomyelin [extracellular] | several | 3.6.3.44 | ABCC1 | -
Transport of Sphingomyelin (D18:1/14:0), Vescicular Transport | Sm (D18:1/14:0), Sphingomyelin [extracellular] => Sm (D18:1/14:0), Sphingomyelin [cytosol] | several | 3.6.3.1 | - | -
Transport of Sphingomyelin (D18:1/15:0), Active Transport | ATP [cytosol] + H2O [cytosol] + Sm (D18:1/15:0), Sphingomyelin [cytosol] => ADP [cytosol] + H+ [cytosol] + Pi [cytosol] + Sm (D18:1/15:0), Sphingomyelin [extracellular] | several | 3.6.3.44 | ABCC1 | -
Transport of Sphingomyelin (D18:1/15:0), Vescicular Transport | Sm (D18:1/15:0), Sphingomyelin [extracellular] => Sm (D18:1/15:0), Sphingomyelin [cytosol] | several | 3.6.3.1 | - | -
Transport of Sphingomyelin (D18:1/16:0), Active Transport | ATP [cytosol] + H2O [cytosol] + Sm (D18:1/16:0), Sphingomyelin [cytosol] => ADP [cytosol] + H+ [cytosol] + Pi [cytosol] + Sm (D18:1/16:0), Sphingomyelin [extracellular] | several | 3.6.3.44 | ABCC1 | -
Transport of Sphingomyelin (D18:1/16:0), Vescicular Transport | Sm (D18:1/16:0), Sphingomyelin [extracellular] => Sm (D18:1/16:0), Sphingomyelin [cytosol] | several | 3.6.3.1 | - | -
Transport of Sphingomyelin (D18:1/16:1), Active Transport | ATP [cytosol] + H2O [cytosol] + Sm (D18:1/16:1), Sphingomyelin [cytosol] => ADP [cytosol] + H+ [cytosol] + Pi [cytosol] + Sm (D18:1/16:1), Sphingomyelin [extracellular] | several | 3.6.3.44 | ABCC1 | -
Transport of Sphingomyelin (D18:1/16:1), Vescicular Transport | Sm (D18:1/16:1), Sphingomyelin [extracellular] => Sm (D18:1/16:1), Sphingomyelin [cytosol] | several | 3.6.3.1 | - | -
Transport of Sphingomyelin (D18:1/17:0), Active | ATP [cytosol] + H2O [cytosol] + Sm (D18:1/17:0), Sphingomyelin [cytosol] => ADP [cytosol] + H+ [cytosol] + Pi [cytosol] + Sm (D18:1/17:0), Sphingomyelin [extracellular] | several | 3.6.3.44 | ABCC1 | -
Transport of Sphingomyelin (D18:1/17:0), Vescicular | Sm (D18:1/17:0), Sphingomyelin [extracellular] => Sm (D18:1/17:0), Sphingomyelin [cytosol] | several | 3.6.3.1 | - | -
Transport of Sphingomyelin (D18:1/18:0), Active | ATP [cytosol] + H2O [cytosol] + Sm (D18:1/18:0), Sphingomyelin [cytosol] => ADP [cytosol] + H+ [cytosol] + Pi [cytosol] + Sm (D18:1/18:0), Sphingomyelin [extracellular] | several | 3.6.3.44 | ABCC1 | -
Transport of Sphingomyelin (D18:1/18:0), Vescicular | Sm (D18:1/18:0), Sphingomyelin [extracellular] => Sm (D18:1/18:0), Sphingomyelin [cytosol] | several | - | - | -
Transport of Sphingomyelin (D18:1/18:1), Active | ATP [cytosol] + H2O [cytosol] + Sm (D18:1/18:1), Sphingomyelin [cytosol] => ADP [cytosol] + H+ [cytosol] + Pi [cytosol] + Sm (D18:1/18:1), Sphingomyelin [extracellular] | several | 3.6.3.44 | ABCC1 | -
Transport of Sphingomyelin (D18:1/18:1), Vescicular | Sm (D18:1/18:1), Sphingomyelin [extracellular] => Sm (D18:1/18:1), Sphingomyelin [cytosol] | several | - | - | -
Transport of Sphingomyelin (D18:1/20:0), Active | ATP [cytosol] + H2O [cytosol] + Sm (D18:1/20:0), Sphingomyelin [cytosol] => ADP [cytosol] + H+ [cytosol] + Pi [cytosol] + Sm (D18:1/20:0), Sphingomyelin [extracellular] | several | 3.6.3.44 | ABCC1 | -
Transport of Sphingomyelin (D18:1/20:0), Vescicular | Sm (D18:1/20:0), Sphingomyelin [extracellular] => Sm (D18:1/20:0), Sphingomyelin [cytosol] | several | - | - | -
Transport of Sphingomyelin (D18:1/20:1), Active | ATP [cytosol] + H2O [cytosol] + Sm (D18:1/20:1), Sphingomyelin [cytosol] => ADP [cytosol] + H+ [cytosol] + Pi [cytosol] + Sm (D18:1/20:1), Sphingomyelin [extracellular] | several | 3.6.3.44 | ABCC1 | -
Transport of Sphingomyelin (D18:1/20:1), Vescicular | Sm (D18:1/20:1), Sphingomyelin [extracellular] => Sm (D18:1/20:1), Sphingomyelin [cytosol] | several | - | - | -
Transport of Sphingomyelin (D18:1/21:0), Active | ATP [cytosol] + H2O [cytosol] + Sm (D18:1/21:0), Sphingomyelin [cytosol] => ADP [cytosol] + H+ [cytosol] + Pi [cytosol] + Sm (D18:1/21:0), Sphingomyelin [extracellular] | several | 3.6.3.44 | ABCC1 | -
Transport of Sphingomyelin (D18:1/21:0), Vescicular | Sm (D18:1/21:0), Sphingomyelin [extracellular] => Sm (D18:1/21:0), Sphingomyelin [cytosol] | several | - | - | -
Transport of Sphingomyelin (D18:1/22:0), Active Transport | ATP [cytosol] + H2O [cytosol] + Sm (D18:1/22:0), Sphingomyelin [cytosol] => ADP [cytosol] + H+ [cytosol] + Pi [cytosol] + Sm (D18:1/22:0), Sphingomyelin [extracellular] | several | 3.6.3.44 | ABCC1 | -
Transport of Sphingomyelin (D18:1/22:0), Vescicular Transport | Sm (D18:1/22:0), Sphingomyelin [extracellular] => Sm (D18:1/22:0), Sphingomyelin [cytosol] | several | - | - | -
Transport of Sphingomyelin (D18:1/22:1), Active | ATP [cytosol] + H2O [cytosol] + Sm (D18:1/22:1), Sphingomyelin [cytosol] => ADP [cytosol] + H+ [cytosol] + Pi [cytosol] + Sm (D18:1/22:1), Sphingomyelin [extracellular] | several | 3.6.3.44 | ABCC1 | -
Transport of Sphingomyelin (D18:1/22:1), Vescicular | Sm (D18:1/22:1), Sphingomyelin [extracellular] => Sm (D18:1/22:1), Sphingomyelin [cytosol] | several | - | - | -
Transport of Sphingomyelin (D18:1/23:0), Active | ATP [cytosol] + H2O [cytosol] + Sm (D18:1/23:0), Sphingomyelin [cytosol] => ADP [cytosol] + H+ [cytosol] + Pi [cytosol] + Sm (D18:1/23:0), Sphingomyelin [extracellular] | several | 3.6.3.44 | ABCC1 | -
Transport of Sphingomyelin (D18:1/23:0), Vescicular | Sm (D18:1/23:0), Sphingomyelin [extracellular] => Sm (D18:1/23:0), Sphingomyelin [cytosol] | several | - | - | -
Transport of Sphingomyelin (D18:0/24:0), Active Transport | ATP [cytosol] + H2O [cytosol] + Sm (D18:0/24:0), Sphingomyelin [cytosol] => ADP [cytosol] + H+ [cytosol] + Pi [cytosol] + Sm (D18:0/24:0), Sphingomyelin [extracellular] | several | 3.6.3.44 | ABCC1 | -
Transport of Sphingomyelin (D18:0/24:0), Vescicular Transport | Sm (D18:0/24:0), Sphingomyelin [extracellular] => Sm (D18:0/24:0), Sphingomyelin [cytosol] | several | - | - | -
Transport of Sphingomyelin (D18:0/25:0), Active Transport | ATP [cytosol] + H2O [cytosol] + Sm (D18:0/25:0), Sphingomyelin [cytosol] => ADP [cytosol] + H+ [cytosol] + Pi [cytosol] + Sm (D18:0/25:0), Sphingomyelin [extracellular] | several | 3.6.3.44 | ABCC1 | -
Transport of Sphingomyelin (D18:0/25:0), Vescicular Transport | Sm (D18:0/25:0), Sphingomyelin [extracellular] => Sm (D18:0/25:0), Sphingomyelin [cytosol] | several | - | - | -
Transport by Glut-5 Transporter into Extracellular Space | D-glucarate [extracellular] => D-glucarate [cytosol] | several | - | SLC2A5 | -
Transport by Glut-5 Transporter into Extracellular Space (reversible) | D-glucarate [cytosol] => D-glucarate [extracellular] | several | - | SLC2A5 | -
2-Hydroxyphenylacetate Proton Symport, Cytosol | 2-hydroxyphenylacetate [cytosol] + H+ [cytosol] => H+ [extracellular] + 2-hydroxyphenylacetate [extracellular] | several | 3.6.3.44 | SLC16A1 | -
2-Hydroxyphenylacetate Proton Symport, Cytosol (reversible) | H+ [extracellular] + 2-hydroxyphenylacetate [extracellular] => 2-hydroxyphenylacetate [cytosol] + H+ [cytosol] | several | 3.6.3.44 | SLC16A1 | -
Tyraminium Proton Symport, Cytosol | H+ [cytosol] + tyramine [cytosol] => H+ [extracellular] + tyramine [extracellular] | several | 3.6.3.44 | SLC29A4 | -
Tyraminium Proton Symport, Cytosol (reversible) | H+ [extracellular] + tyramine [extracellular] => H+ [cytosol] + tyramine [cytosol] | several | 3.6.3.44 | SLC29A4 | -
Tryptaminium Transport, Cytosol | H+ [cytosol] + tryptamine [cytosol] => H+ [extracellular] + tryptamine [extracellular] | several | - | SLC29A4 | -
Tryptaminium Transport, Cytosol (reversible) | H+ [extracellular] + tryptamine [extracellular] => H+ [cytosol] + tryptamine [cytosol] | several | - | SLC29A4 | -
Transport by Pmat Transporter into Extracellular Space | H+ [cytosol] + N-methylsalsolinol [cytosol] => H+ [extracellular] + N-methylsalsolinol [extracellular] | several | 3.6.3.44 | SLC29A4 | -
Transport by Pmat Transporter into Extracellular Space (reversible) | H+ [extracellular] + N-methylsalsolinol [extracellular] => H+ [cytosol] + N-methylsalsolinol [cytosol] | several | 3.6.3.44 | SLC29A4 | -
Transport by Ent1/Ent2 into Extracellular Space | quinonoid dihydrobiopterin [extracellular] => quinonoid dihydrobiopterin [cytosol] | several | - | SLC29A1 or SLC29A2 | -
Transport by Ent1/Ent2 into Extracellular Space (reversible) | quinonoid dihydrobiopterin [cytosol] => quinonoid dihydrobiopterin [extracellular] | several | - | SLC29A1 or SLC29A2 | -
Transport to Extracellular Space | fructose-1,6-bisphosphate [cytosol] => fructose-1,6-bisphosphate [extracellular] | several | - | - | -
Transport to Extracellular Space (reversible) | fructose-1,6-bisphosphate [extracellular] => fructose-1,6-bisphosphate [cytosol] | several | - | - | -
Transport of Cocaine | cocaine [extracellular] => cocaine [cytosol] | several | - | - | -
Transport of Cocaine, Endoplasmic Reticulum | cocaine [cytosol] => cocaine [endoplasmic reticulum] | several | - | - | -
Transport of Cocaine, Endoplasmic Reticulum (reversible) | cocaine [endoplasmic reticulum] => cocaine [cytosol] | several | - | - | -
Transport of Cocaine (reversible) | cocaine [cytosol] => cocaine [extracellular] | several | - | - | -
Transport of Gd1B | GD1b [cytosol] => GD1b [lysosome] | several | - | - | -
Transport of Gd1B  (reversible) | GD1b [lysosome] => GD1b [cytosol] | several | - | - | -
acyl-CoA pool transport (Cytosol to Peroxisome) | acyl-CoA pool [cytosol] => acyl-CoA pool [peroxisome] | several | - | - | -
acyl-CoA pool transport (Cytosol to Peroxisome) (reversible) | acyl-CoA pool [peroxisome] => acyl-CoA pool [cytosol] | several | - | - | -
CDP-diacylglycerol-CL pool transport(Cytosol to Mitochondria) | CDP-diacylglycerol-CL pool [cytosol] => CDP-diacylglycerol-CL pool [mitochondria] | several | - | - | -
CDP-diacylglycerol-CL pool transport(Cytosol to Mitochondria) (reversible) | CDP-diacylglycerol-CL pool [mitochondria] => CDP-diacylglycerol-CL pool [cytosol] | several | - | - | -
phosphatidate-LD-PI pool transport(Cytosol to Mitochondria) | phosphatidate-LD-PI pool [cytosol] => phosphatidate-LD-PI pool [mitochondria] | several | - | - | -
phosphatidate-LD-PI pool transport(Cytosol to Mitochondria) (reversible) | phosphatidate-LD-PI pool [mitochondria] => phosphatidate-LD-PI pool [cytosol] | several | - | - | -
HMR_10082 | ATP [cytosol] + H2O [cytosol] + omega-muricholic acid [cytosol] => ADP [cytosol] + H+ [cytosol] + Pi [cytosol] + omega-muricholic acid [extracellular] | several | - | ABCC3 | -
HMR_10118 | 2 Na+ [extracellular] + omega-muricholic acid [extracellular] => 2 Na+ [cytosol] + omega-muricholic acid [cytosol] | several | - | SLC10A1 | -
HMR_10103 | ATP [cytosol] + H2O [cytosol] + hyocholic acid [cytosol] => ADP [cytosol] + H+ [cytosol] + Pi [cytosol] + hyocholic acid [extracellular] | several | - | ABCC3 | -
HMR_10119 | 2 Na+ [extracellular] + hyocholic acid [extracellular] => 2 Na+ [cytosol] + hyocholic acid [cytosol] | several | - | SLC10A1 | -
HMR_10110 | ATP [cytosol] + H2O [cytosol] + dehydrocholic acid [cytosol] => ADP [cytosol] + H+ [cytosol] + Pi [cytosol] + dehydrocholic acid [extracellular] | several | - | ABCC3 | -
HMR_10120 | 2 Na+ [extracellular] + dehydrocholic acid [extracellular] => 2 Na+ [cytosol] + dehydrocholic acid [cytosol] | several | - | SLC10A1 | -
HMR_10125 | ATP [cytosol] + H2O [cytosol] + tauro-hyodeoxycholic acid [cytosol] => ADP [cytosol] + H+ [cytosol] + Pi [cytosol] + tauro-hyodeoxycholic acid [extracellular] | several | - | ABCC3 | -
HMR_10127 | 2 Na+ [extracellular] + tauro-hyodeoxycholic acid [extracellular] => 2 Na+ [cytosol] + tauro-hyodeoxycholic acid [cytosol] | several | - | SLC10A1 | -
HMR_2412 | (4Z,7Z,10Z,13Z,16Z)-docosapentaenoyl-CoA [cytosol] => (4Z,7Z,10Z,13Z,16Z)-docosapentaenoyl-CoA [peroxisome] | several | - | - | -
(reversible) | (4Z,7Z,10Z,13Z,16Z)-docosapentaenoyl-CoA [peroxisome] => (4Z,7Z,10Z,13Z,16Z)-docosapentaenoyl-CoA [cytosol] | several | - | - | -
HMR_4969 | nicotinamide [cytosol] => nicotinamide [extracellular] | several | - | - | -
(reversible) | nicotinamide [extracellular] => nicotinamide [cytosol] | several | - | - | -
(arm) | activation-ppara => pmet_HMR_0025 | nucleus | - | ME1 or TRIB3 or HMGCS1 or G0S2 or SLC27A1 or GLIPR1 or RGL1 or TNFRSF21 or TIAM2 or PLIN2 or NPAS2 or TXNRD1 | -
(No1) | 2.0455e-06 prot_P48163 [extracellular] + pmet_HMR_0025 [nucleus] => activation-ppara [cytosol] | several | - | ME1 | -
(arm) | activation-ppara => pmet_HMR_0030 | cytosol | - | FAS or SREBF1 or SCD or PLTP or CBX1 or CPT1A or EHHADH or ACADM or SLC27A1 or FADS2 or PLIN2 or FADS1 or ACSL1 or CPT2 or ACOX1 or ABCA1 or PEX11A or SLC27A4 or ANGPTL4 or FASN or PNPLA2 or DGAT1 or ACACA | -
(No1) | pmet_HMR_0030 [cytosol] + 6.6138e-11 prot_P25445 [extracellular] => activation-ppara [nucleus] | several | - | FAS | -
(No2) | pmet_HMR_0030 [cytosol] + 6.6138e-11 prot_P36956 [extracellular] => activation-ppara [nucleus] | several | - | SREBF1 | -
(No3) | 0.00079365 prot_O00767 [extracellular] + pmet_HMR_0030 [cytosol] => activation-ppara [nucleus] | several | - | SCD | -
(No4) | pmet_HMR_0030 [cytosol] + 6.6138e-11 prot_P55058 [extracellular] => activation-ppara [nucleus] | several | - | PLTP | -
(No5) | pmet_HMR_0030 [cytosol] + 6.6138e-11 prot_P83916 [extracellular] => activation-ppara [nucleus] | several | - | CBX1 | -
(No6) | 0.0057438 prot_P50416 [extracellular] + pmet_HMR_0030 [cytosol] => activation-ppara [nucleus] | several | - | CPT1A | -
(No7) | 1.5288e-07 prot_Q08426 [extracellular] + pmet_HMR_0030 [cytosol] => activation-ppara [nucleus] | several | - | EHHADH | -
(No8) | 1.4468e-05 prot_P11310 [extracellular] + pmet_HMR_0030 [cytosol] => activation-ppara [nucleus] | several | - | ACADM | -
(No9) | 4.6296e-05 prot_Q6PCB7 [extracellular] + pmet_HMR_0030 [cytosol] => activation-ppara [nucleus] | several | - | SLC27A1 | -
(No10) | 0.0073409 prot_O95864 [extracellular] + pmet_HMR_0030 [cytosol] => activation-ppara [nucleus] | several | - | FADS2 | -
(No11) | 6.6138e-11 prot_Q99541 [extracellular] + pmet_HMR_0030 [cytosol] => activation-ppara [nucleus] | several | - | PLIN2 | -
(No12) | 0.00079365 prot_O60427 [extracellular] + pmet_HMR_0030 [cytosol] => activation-ppara [nucleus] | several | - | FADS1 | -
(No13) | 0.00023148 prot_P33121 [extracellular] + pmet_HMR_0030 [cytosol] => activation-ppara [nucleus] | several | - | ACSL1 | -
(No14) | 0.0057438 prot_P23786 [extracellular] + pmet_HMR_0030 [cytosol] => activation-ppara [nucleus] | several | - | CPT2 | -
(No15) | 12.8601 prot_Q15067 [extracellular] + pmet_HMR_0030 [cytosol] => activation-ppara [nucleus] | several | - | ACOX1 | -
(No16) | pmet_HMR_0030 [cytosol] + 6.6138e-11 prot_O95477 [extracellular] => activation-ppara [nucleus] | several | - | ABCA1 | -
(No17) | pmet_HMR_0030 [cytosol] + 6.6138e-11 prot_O75192 [extracellular] => activation-ppara [nucleus] | several | - | PEX11A | -
(No18) | 4.6296e-05 prot_Q6P1M0 [extracellular] + pmet_HMR_0030 [cytosol] => activation-ppara [nucleus] | several | - | SLC27A4 | -
(No19) | pmet_HMR_0030 [cytosol] + 6.6138e-11 prot_Q9BY76 [extracellular] => activation-ppara [nucleus] | several | - | ANGPTL4 | -
(No20) | 6.6138e-11 prot_P49327 [extracellular] + pmet_HMR_0030 [cytosol] => activation-ppara [nucleus] | several | - | FASN | -
(No21) | 3.1095e-08 prot_Q96AD5 [extracellular] + pmet_HMR_0030 [cytosol] => activation-ppara [nucleus] | several | - | PNPLA2 | -
(No22) | 0.031746 prot_O75907 [extracellular] + pmet_HMR_0030 [cytosol] => activation-ppara [nucleus] | several | - | DGAT1 | -
(No2) | pmet_HMR_0025 [nucleus] + 2.0455e-06 prot_Q96RU7 [extracellular] => activation-ppara [cytosol] | several | - | TRIB3 | -
(No3) | 0.00018275 prot_Q01581 [extracellular] + pmet_HMR_0025 [nucleus] => activation-ppara [cytosol] | several | - | HMGCS1 | -
(No4) | pmet_HMR_0025 [nucleus] + 2.0455e-06 prot_P27469 [extracellular] => activation-ppara [cytosol] | several | - | G0S2 | -
(No5) | 4.6296e-05 prot_Q6PCB7 [extracellular] + pmet_HMR_0025 [nucleus] => activation-ppara [cytosol] | several | - | SLC27A1 | -
(No6) | pmet_HMR_0025 [nucleus] + 2.0455e-06 prot_P48060 [extracellular] => activation-ppara [cytosol] | several | - | GLIPR1 | -
(No7) | pmet_HMR_0025 [nucleus] + 2.0455e-06 prot_Q9NZL6 [extracellular] => activation-ppara [cytosol] | several | - | RGL1 | -
(No8) | pmet_HMR_0025 [nucleus] + 2.0455e-06 prot_O75509 [extracellular] => activation-ppara [cytosol] | several | - | TNFRSF21 | -
(No9) | pmet_HMR_0025 [nucleus] + 2.0455e-06 prot_Q8IVF5 [extracellular] => activation-ppara [cytosol] | several | - | TIAM2 | -
(No10) | pmet_HMR_0025 [nucleus] + 2.0455e-06 prot_Q99541 [extracellular] => activation-ppara [cytosol] | several | - | PLIN2 | -
(No11) | pmet_HMR_0025 [nucleus] + 2.0455e-06 prot_Q99743 [extracellular] => activation-ppara [cytosol] | several | - | NPAS2 | -
(No12) | 5.9647e-06 prot_Q16881 [extracellular] + pmet_HMR_0025 [nucleus] => activation-ppara [cytosol] | several | - | TXNRD1 | -
(No1) | 3alpha,7alpha,12alpha-trihydroxy-5beta-cholestanate [cytosol] + 0.00023148 prot_O14975 [extracellular] => 3alpha,7alpha,12alpha-trihydroxy-5beta-cholestanate [endoplasmic reticulum] | several | - | SLC27A2 | -
(reversible) (No1) | 3alpha,7alpha,12alpha-trihydroxy-5beta-cholestanate [endoplasmic reticulum] + 0.00023148 prot_O14975 [extracellular] => 3alpha,7alpha,12alpha-trihydroxy-5beta-cholestanate [cytosol] | several | - | SLC27A2 | -
(No1) | 3alpha,7alpha,12alpha-trihydroxy-5beta-cholestanate [cytosol] + 0.00023148 prot_O14975 [extracellular] => 3alpha,7alpha,12alpha-trihydroxy-5beta-cholestanate [mitochondria] | several | - | SLC27A2 | -
(reversible) (No1) | 3alpha,7alpha,12alpha-trihydroxy-5beta-cholestanate [mitochondria] + 0.00023148 prot_O14975 [extracellular] => 3alpha,7alpha,12alpha-trihydroxy-5beta-cholestanate [cytosol] | several | - | SLC27A2 | -
(No1) | 25(R)THCA-CoA [cytosol] + 0.00061492 prot_Q9UNU6 [extracellular] => 25(R)THCA-CoA [mitochondria] | several | - | CYP8B1 | -
(reversible) (No1) | 25(R)THCA-CoA [mitochondria] + 0.00061492 prot_Q9UNU6 [extracellular] => 25(R)THCA-CoA [cytosol] | several | - | CYP8B1 | -
(arm) | valeric acid => pmet_HMR_0164 | extracellular | - | FABP3 or SLC27A1 or SLC27A3 or FABP5 or SLC27A4 or FABP6 | -
(No1) | 4.6296e-05 prot_P05413 [extracellular] + pmet_HMR_0164 [extracellular] => valeric acid [cytosol] | several | - | FABP3 | -
(reversible) (arm) | valeric acid => pmet_HMR_0164_REV | cytosol | - | FABP3 or SLC27A1 or SLC27A3 or FABP5 or SLC27A4 or FABP6 | -
(reversible) (No1) | 4.6296e-05 prot_P05413 [extracellular] + pmet_HMR_0164_REV [cytosol] => valeric acid [extracellular] | several | - | FABP3 | -
(reversible) (No2) | 4.6296e-05 prot_Q6PCB7 [extracellular] + pmet_HMR_0164_REV [cytosol] => valeric acid [extracellular] | several | - | SLC27A1 | -
(reversible) (No3) | 4.6296e-05 prot_Q5K4L6 [extracellular] + pmet_HMR_0164_REV [cytosol] => valeric acid [extracellular] | several | - | SLC27A3 | -
(reversible) (No4) | 4.6296e-05 prot_Q01469 [extracellular] + pmet_HMR_0164_REV [cytosol] => valeric acid [extracellular] | several | - | FABP5 | -
(reversible) (No5) | 4.6296e-05 prot_Q6P1M0 [extracellular] + pmet_HMR_0164_REV [cytosol] => valeric acid [extracellular] | several | - | SLC27A4 | -
(reversible) (No6) | 4.6296e-05 prot_P51161 [extracellular] + pmet_HMR_0164_REV [cytosol] => valeric acid [extracellular] | several | - | FABP6 | -
(No2) | 4.6296e-05 prot_Q6PCB7 [extracellular] + pmet_HMR_0164 [extracellular] => valeric acid [cytosol] | several | - | SLC27A1 | -
(No3) | 4.6296e-05 prot_Q5K4L6 [extracellular] + pmet_HMR_0164 [extracellular] => valeric acid [cytosol] | several | - | SLC27A3 | -
(No4) | 4.6296e-05 prot_Q01469 [extracellular] + pmet_HMR_0164 [extracellular] => valeric acid [cytosol] | several | - | FABP5 | -
(No5) | 4.6296e-05 prot_Q6P1M0 [extracellular] + pmet_HMR_0164 [extracellular] => valeric acid [cytosol] | several | - | SLC27A4 | -
(No6) | 4.6296e-05 prot_P51161 [extracellular] + pmet_HMR_0164 [extracellular] => valeric acid [cytosol] | several | - | FABP6 | -
(arm) | hexanoic acid => pmet_HMR_0167 | extracellular | - | FABP3 or SLC27A1 or SLC27A3 or FABP5 or SLC27A4 or FABP6 | -
(No1) | 4.6296e-05 prot_P05413 [extracellular] + pmet_HMR_0167 [extracellular] => hexanoic acid [cytosol] | several | - | FABP3 | -
(reversible) (arm) | hexanoic acid => pmet_HMR_0167_REV | cytosol | - | FABP3 or SLC27A1 or SLC27A3 or FABP5 or SLC27A4 or FABP6 | -
(reversible) (No1) | 4.6296e-05 prot_P05413 [extracellular] + pmet_HMR_0167_REV [cytosol] => hexanoic acid [extracellular] | several | - | FABP3 | -
(reversible) (No2) | 4.6296e-05 prot_Q6PCB7 [extracellular] + pmet_HMR_0167_REV [cytosol] => hexanoic acid [extracellular] | several | - | SLC27A1 | -
(reversible) (No3) | 4.6296e-05 prot_Q5K4L6 [extracellular] + pmet_HMR_0167_REV [cytosol] => hexanoic acid [extracellular] | several | - | SLC27A3 | -
(reversible) (No4) | 4.6296e-05 prot_Q01469 [extracellular] + pmet_HMR_0167_REV [cytosol] => hexanoic acid [extracellular] | several | - | FABP5 | -
(reversible) (No5) | 4.6296e-05 prot_Q6P1M0 [extracellular] + pmet_HMR_0167_REV [cytosol] => hexanoic acid [extracellular] | several | - | SLC27A4 | -
(reversible) (No6) | 4.6296e-05 prot_P51161 [extracellular] + pmet_HMR_0167_REV [cytosol] => hexanoic acid [extracellular] | several | - | FABP6 | -
(No2) | 4.6296e-05 prot_Q6PCB7 [extracellular] + pmet_HMR_0167 [extracellular] => hexanoic acid [cytosol] | several | - | SLC27A1 | -
(No3) | 4.6296e-05 prot_Q5K4L6 [extracellular] + pmet_HMR_0167 [extracellular] => hexanoic acid [cytosol] | several | - | SLC27A3 | -
(No4) | 4.6296e-05 prot_Q01469 [extracellular] + pmet_HMR_0167 [extracellular] => hexanoic acid [cytosol] | several | - | FABP5 | -
(No5) | 4.6296e-05 prot_Q6P1M0 [extracellular] + pmet_HMR_0167 [extracellular] => hexanoic acid [cytosol] | several | - | SLC27A4 | -
(No6) | 4.6296e-05 prot_P51161 [extracellular] + pmet_HMR_0167 [extracellular] => hexanoic acid [cytosol] | several | - | FABP6 | -
(arm) | heptylic acid => pmet_HMR_0170 | extracellular | - | FABP3 or SLC27A1 or SLC27A3 or FABP5 or SLC27A4 or FABP6 | -
(No1) | 4.6296e-05 prot_P05413 [extracellular] + pmet_HMR_0170 [extracellular] => heptylic acid [cytosol] | several | - | FABP3 | -
(reversible) (arm) | heptylic acid => pmet_HMR_0170_REV | cytosol | - | FABP3 or SLC27A1 or SLC27A3 or FABP5 or SLC27A4 or FABP6 | -
(reversible) (No1) | 4.6296e-05 prot_P05413 [extracellular] + pmet_HMR_0170_REV [cytosol] => heptylic acid [extracellular] | several | - | FABP3 | -
(reversible) (No2) | 4.6296e-05 prot_Q6PCB7 [extracellular] + pmet_HMR_0170_REV [cytosol] => heptylic acid [extracellular] | several | - | SLC27A1 | -
(reversible) (No3) | 4.6296e-05 prot_Q5K4L6 [extracellular] + pmet_HMR_0170_REV [cytosol] => heptylic acid [extracellular] | several | - | SLC27A3 | -
(reversible) (No4) | 4.6296e-05 prot_Q01469 [extracellular] + pmet_HMR_0170_REV [cytosol] => heptylic acid [extracellular] | several | - | FABP5 | -
(reversible) (No5) | 4.6296e-05 prot_Q6P1M0 [extracellular] + pmet_HMR_0170_REV [cytosol] => heptylic acid [extracellular] | several | - | SLC27A4 | -
(reversible) (No6) | 4.6296e-05 prot_P51161 [extracellular] + pmet_HMR_0170_REV [cytosol] => heptylic acid [extracellular] | several | - | FABP6 | -
(No2) | 4.6296e-05 prot_Q6PCB7 [extracellular] + pmet_HMR_0170 [extracellular] => heptylic acid [cytosol] | several | - | SLC27A1 | -
(No3) | 4.6296e-05 prot_Q5K4L6 [extracellular] + pmet_HMR_0170 [extracellular] => heptylic acid [cytosol] | several | - | SLC27A3 | -
(No4) | 4.6296e-05 prot_Q01469 [extracellular] + pmet_HMR_0170 [extracellular] => heptylic acid [cytosol] | several | - | FABP5 | -
(No5) | 4.6296e-05 prot_Q6P1M0 [extracellular] + pmet_HMR_0170 [extracellular] => heptylic acid [cytosol] | several | - | SLC27A4 | -
(No6) | 4.6296e-05 prot_P51161 [extracellular] + pmet_HMR_0170 [extracellular] => heptylic acid [cytosol] | several | - | FABP6 | -
(arm) | octanoic acid => pmet_HMR_0173 | extracellular | - | FABP3 or SLC27A1 or SLC27A3 or FABP5 or SLC27A4 or FABP6 | -
(No1) | 4.6296e-05 prot_P05413 [extracellular] + pmet_HMR_0173 [extracellular] => octanoic acid [cytosol] | several | - | FABP3 | -
(reversible) (arm) | octanoic acid => pmet_HMR_0173_REV | cytosol | - | FABP3 or SLC27A1 or SLC27A3 or FABP5 or SLC27A4 or FABP6 | -
(reversible) (No1) | 4.6296e-05 prot_P05413 [extracellular] + pmet_HMR_0173_REV [cytosol] => octanoic acid [extracellular] | several | - | FABP3 | -
(reversible) (No2) | 4.6296e-05 prot_Q6PCB7 [extracellular] + pmet_HMR_0173_REV [cytosol] => octanoic acid [extracellular] | several | - | SLC27A1 | -
(reversible) (No3) | 4.6296e-05 prot_Q5K4L6 [extracellular] + pmet_HMR_0173_REV [cytosol] => octanoic acid [extracellular] | several | - | SLC27A3 | -
(reversible) (No4) | 4.6296e-05 prot_Q01469 [extracellular] + pmet_HMR_0173_REV [cytosol] => octanoic acid [extracellular] | several | - | FABP5 | -
(reversible) (No5) | 4.6296e-05 prot_Q6P1M0 [extracellular] + pmet_HMR_0173_REV [cytosol] => octanoic acid [extracellular] | several | - | SLC27A4 | -
(reversible) (No6) | 4.6296e-05 prot_P51161 [extracellular] + pmet_HMR_0173_REV [cytosol] => octanoic acid [extracellular] | several | - | FABP6 | -
(No2) | 4.6296e-05 prot_Q6PCB7 [extracellular] + pmet_HMR_0173 [extracellular] => octanoic acid [cytosol] | several | - | SLC27A1 | -
(No3) | 4.6296e-05 prot_Q5K4L6 [extracellular] + pmet_HMR_0173 [extracellular] => octanoic acid [cytosol] | several | - | SLC27A3 | -
(No4) | 4.6296e-05 prot_Q01469 [extracellular] + pmet_HMR_0173 [extracellular] => octanoic acid [cytosol] | several | - | FABP5 | -
(No5) | 4.6296e-05 prot_Q6P1M0 [extracellular] + pmet_HMR_0173 [extracellular] => octanoic acid [cytosol] | several | - | SLC27A4 | -
(No6) | 4.6296e-05 prot_P51161 [extracellular] + pmet_HMR_0173 [extracellular] => octanoic acid [cytosol] | several | - | FABP6 | -
(arm) | nonanoic acid => pmet_HMR_0176 | extracellular | - | FABP3 or SLC27A1 or SLC27A3 or FABP5 or SLC27A4 or FABP6 | -
(No1) | 4.6296e-05 prot_P05413 [extracellular] + pmet_HMR_0176 [extracellular] => nonanoic acid [cytosol] | several | - | FABP3 | -
(reversible) (arm) | nonanoic acid => pmet_HMR_0176_REV | cytosol | - | FABP3 or SLC27A1 or SLC27A3 or FABP5 or SLC27A4 or FABP6 | -
(reversible) (No1) | 4.6296e-05 prot_P05413 [extracellular] + pmet_HMR_0176_REV [cytosol] => nonanoic acid [extracellular] | several | - | FABP3 | -
(reversible) (No2) | 4.6296e-05 prot_Q6PCB7 [extracellular] + pmet_HMR_0176_REV [cytosol] => nonanoic acid [extracellular] | several | - | SLC27A1 | -
(reversible) (No3) | 4.6296e-05 prot_Q5K4L6 [extracellular] + pmet_HMR_0176_REV [cytosol] => nonanoic acid [extracellular] | several | - | SLC27A3 | -
(reversible) (No4) | 4.6296e-05 prot_Q01469 [extracellular] + pmet_HMR_0176_REV [cytosol] => nonanoic acid [extracellular] | several | - | FABP5 | -
(reversible) (No5) | 4.6296e-05 prot_Q6P1M0 [extracellular] + pmet_HMR_0176_REV [cytosol] => nonanoic acid [extracellular] | several | - | SLC27A4 | -
(reversible) (No6) | 4.6296e-05 prot_P51161 [extracellular] + pmet_HMR_0176_REV [cytosol] => nonanoic acid [extracellular] | several | - | FABP6 | -
(No2) | 4.6296e-05 prot_Q6PCB7 [extracellular] + pmet_HMR_0176 [extracellular] => nonanoic acid [cytosol] | several | - | SLC27A1 | -
(No3) | 4.6296e-05 prot_Q5K4L6 [extracellular] + pmet_HMR_0176 [extracellular] => nonanoic acid [cytosol] | several | - | SLC27A3 | -
(No4) | 4.6296e-05 prot_Q01469 [extracellular] + pmet_HMR_0176 [extracellular] => nonanoic acid [cytosol] | several | - | FABP5 | -
(No5) | 4.6296e-05 prot_Q6P1M0 [extracellular] + pmet_HMR_0176 [extracellular] => nonanoic acid [cytosol] | several | - | SLC27A4 | -
(No6) | 4.6296e-05 prot_P51161 [extracellular] + pmet_HMR_0176 [extracellular] => nonanoic acid [cytosol] | several | - | FABP6 | -
(arm) | undecylic acid => pmet_HMR_0183 | extracellular | - | FABP3 or SLC27A1 or SLC27A3 or FABP5 or SLC27A4 or FABP6 | -
(No1) | 4.6296e-05 prot_P05413 [extracellular] + pmet_HMR_0183 [extracellular] => undecylic acid [cytosol] | several | - | FABP3 | -
(reversible) (arm) | undecylic acid => pmet_HMR_0183_REV | cytosol | - | FABP3 or SLC27A1 or SLC27A3 or FABP5 or SLC27A4 or FABP6 | -
(reversible) (No1) | 4.6296e-05 prot_P05413 [extracellular] + pmet_HMR_0183_REV [cytosol] => undecylic acid [extracellular] | several | - | FABP3 | -
(reversible) (No2) | 4.6296e-05 prot_Q6PCB7 [extracellular] + pmet_HMR_0183_REV [cytosol] => undecylic acid [extracellular] | several | - | SLC27A1 | -
(reversible) (No3) | 4.6296e-05 prot_Q5K4L6 [extracellular] + pmet_HMR_0183_REV [cytosol] => undecylic acid [extracellular] | several | - | SLC27A3 | -
(reversible) (No4) | 4.6296e-05 prot_Q01469 [extracellular] + pmet_HMR_0183_REV [cytosol] => undecylic acid [extracellular] | several | - | FABP5 | -
(reversible) (No5) | 4.6296e-05 prot_Q6P1M0 [extracellular] + pmet_HMR_0183_REV [cytosol] => undecylic acid [extracellular] | several | - | SLC27A4 | -
(reversible) (No6) | 4.6296e-05 prot_P51161 [extracellular] + pmet_HMR_0183_REV [cytosol] => undecylic acid [extracellular] | several | - | FABP6 | -
(No2) | 4.6296e-05 prot_Q6PCB7 [extracellular] + pmet_HMR_0183 [extracellular] => undecylic acid [cytosol] | several | - | SLC27A1 | -
(No3) | 4.6296e-05 prot_Q5K4L6 [extracellular] + pmet_HMR_0183 [extracellular] => undecylic acid [cytosol] | several | - | SLC27A3 | -
(No4) | 4.6296e-05 prot_Q01469 [extracellular] + pmet_HMR_0183 [extracellular] => undecylic acid [cytosol] | several | - | FABP5 | -
(No5) | 4.6296e-05 prot_Q6P1M0 [extracellular] + pmet_HMR_0183 [extracellular] => undecylic acid [cytosol] | several | - | SLC27A4 | -
(No6) | 4.6296e-05 prot_P51161 [extracellular] + pmet_HMR_0183 [extracellular] => undecylic acid [cytosol] | several | - | FABP6 | -
(No1) | ADP-ribose [cytosol] + 0.00016797 prot_P28907 [extracellular] => ADP-ribose [extracellular] | several | - | CD38 | -
(reversible) (No1) | ADP-ribose [extracellular] + 0.00016797 prot_P28907 [extracellular] => ADP-ribose [cytosol] | several | - | CD38 | -
(No1) | DNA [cytosol] + 1.2513e-05 prot_P52948 [extracellular] + 1.2513e-05 prot_P57740 [extracellular] + 1.2513e-05 prot_Q12769 [extracellular] + 1.2513e-05 prot_Q8NFH3 [extracellular] + 1.2513e-05 prot_Q8NFH4 [extracellular] + 1.2513e-05 prot_Q8WUM0 [extracellular] + 1.2513e-05 prot_Q9BW27 [extracellular] + 1.2513e-05 prot_Q9UKX7 [extracellular] + 1.2513e-05 prot_Q5SRE5 [extracellular] + 1.2513e-05 prot_Q8N1F7 [extracellular] + 1.2513e-05 prot_Q99567 [extracellular] + 1.2513e-05 prot_O75694 [extracellular] + 1.2513e-05 prot_P49790 [extracellular] + 1.2513e-05 prot_P35658 [extracellular] + 1.2513e-05 prot_Q8TEM1 [extracellular] + 1.2513e-05 prot_O15504 [extracellular] + 1.2513e-05 prot_Q7Z3B4 [extracellular] + 1.2513e-05 prot_Q9BVL2 [extracellular] + 1.2513e-05 prot_P49792 [extracellular] + 1.2513e-05 prot_Q92621 [extracellular] + 1.2513e-05 prot_Q8NFH5 [extracellular] + 1.2513e-05 prot_P37198 [extracellular] + 1.2513e-05 prot_P12270 [extracellular] + 1.2513e-05 prot_P55735 [extracellular] + 1.2513e-05 prot_P78406 [extracellular] + 1.2513e-05 prot_Q53GS7 [extracellular] + 1.2513e-05 prot_Q8WYP5 [extracellular] + 1.2513e-05 prot_Q96EE3 [extracellular] + 1.2513e-05 prot_Q96HA1 [extracellular] + 1.2513e-05 prot_Q9BTX1 [extracellular] + 1.2513e-05 prot_Q9NRG9 [extracellular] + 1.2513e-05 prot_Q9UMR2 [extracellular] => DNA [nucleus] | several | - | NUP160 and TPR and NDC1 and NUP133 and NUP37 and SEH1L and NUP50 and AAAS and NUP188 and RAE1 and NUP93 and NUP88 and NUP98 and NUP107 and NUP155 and GLE1 and NUP43 and NUP153 and NUP85 and NUP214 and NUP210 and NUP42 and NUP54 and NUP58 and RANBP2 and AHCTF1 and NUP205 and SEC13 and DDX19B and NUP35 and POM121 and NUP62 | -
(reversible) (No1) | DNA [nucleus] + 1.2513e-05 prot_P52948 [extracellular] + 1.2513e-05 prot_P57740 [extracellular] + 1.2513e-05 prot_Q12769 [extracellular] + 1.2513e-05 prot_Q8NFH3 [extracellular] + 1.2513e-05 prot_Q8NFH4 [extracellular] + 1.2513e-05 prot_Q8WUM0 [extracellular] + 1.2513e-05 prot_Q9BW27 [extracellular] + 1.2513e-05 prot_Q9UKX7 [extracellular] + 1.2513e-05 prot_Q5SRE5 [extracellular] + 1.2513e-05 prot_Q8N1F7 [extracellular] + 1.2513e-05 prot_Q99567 [extracellular] + 1.2513e-05 prot_O75694 [extracellular] + 1.2513e-05 prot_P49790 [extracellular] + 1.2513e-05 prot_P35658 [extracellular] + 1.2513e-05 prot_Q8TEM1 [extracellular] + 1.2513e-05 prot_O15504 [extracellular] + 1.2513e-05 prot_Q7Z3B4 [extracellular] + 1.2513e-05 prot_Q9BVL2 [extracellular] + 1.2513e-05 prot_P49792 [extracellular] + 1.2513e-05 prot_Q92621 [extracellular] + 1.2513e-05 prot_Q8NFH5 [extracellular] + 1.2513e-05 prot_P37198 [extracellular] + 1.2513e-05 prot_P12270 [extracellular] + 1.2513e-05 prot_P55735 [extracellular] + 1.2513e-05 prot_P78406 [extracellular] + 1.2513e-05 prot_Q53GS7 [extracellular] + 1.2513e-05 prot_Q8WYP5 [extracellular] + 1.2513e-05 prot_Q96EE3 [extracellular] + 1.2513e-05 prot_Q96HA1 [extracellular] + 1.2513e-05 prot_Q9BTX1 [extracellular] + 1.2513e-05 prot_Q9NRG9 [extracellular] + 1.2513e-05 prot_Q9UMR2 [extracellular] => DNA [cytosol] | several | - | NUP160 and TPR and NDC1 and NUP133 and NUP37 and SEH1L and NUP50 and AAAS and NUP188 and RAE1 and NUP93 and NUP88 and NUP98 and NUP107 and NUP155 and GLE1 and NUP43 and NUP153 and NUP85 and NUP214 and NUP210 and NUP42 and NUP54 and NUP58 and RANBP2 and AHCTF1 and NUP205 and SEC13 and DDX19B and NUP35 and POM121 and NUP62 | -
(arm) | ceramide pool => pmet_HMR_0730 | cytosol | - | VAPA or CERT1 or VAPB or CSNK1G2 or PRKD1 | -
(No1) | pmet_HMR_0730 [cytosol] + 0.0003268 prot_Q9P0L0 [extracellular] => ceramide pool [endoplasmic reticulum] | several | - | VAPA | -
(reversible) (arm) | ceramide pool => pmet_HMR_0730_REV | endoplasmic reticulum | - | VAPA or CERT1 or VAPB or CSNK1G2 or PRKD1 | -
(reversible) (No1) | 0.0003268 prot_Q9P0L0 [extracellular] + pmet_HMR_0730_REV [endoplasmic reticulum] => ceramide pool [cytosol] | several | - | VAPA | -
(reversible) (No2) | 0.0003268 prot_Q9Y5P4 [extracellular] + pmet_HMR_0730_REV [endoplasmic reticulum] => ceramide pool [cytosol] | several | - | CERT1 | -
(reversible) (No3) | 0.0003268 prot_O95292 [extracellular] + pmet_HMR_0730_REV [endoplasmic reticulum] => ceramide pool [cytosol] | several | - | VAPB | -
(reversible) (No4) | 0.0003268 prot_P78368 [extracellular] + pmet_HMR_0730_REV [endoplasmic reticulum] => ceramide pool [cytosol] | several | - | CSNK1G2 | -
(reversible) (No5) | 2.8058e-05 prot_Q15139 [extracellular] + pmet_HMR_0730_REV [endoplasmic reticulum] => ceramide pool [cytosol] | several | - | PRKD1 | -
(No2) | 0.0003268 prot_Q9Y5P4 [extracellular] + pmet_HMR_0730 [cytosol] => ceramide pool [endoplasmic reticulum] | several | - | CERT1 | -
(No3) | pmet_HMR_0730 [cytosol] + 0.0003268 prot_O95292 [extracellular] => ceramide pool [endoplasmic reticulum] | several | - | VAPB | -
(No4) | 0.0003268 prot_P78368 [extracellular] + pmet_HMR_0730 [cytosol] => ceramide pool [endoplasmic reticulum] | several | - | CSNK1G2 | -
(No5) | 2.8058e-05 prot_Q15139 [extracellular] + pmet_HMR_0730 [cytosol] => ceramide pool [endoplasmic reticulum] | several | - | PRKD1 | -
(No1) | 2 H+ [cytosol] + prostaglandin G1 [cytosol] + 5.2659e-08 prot_P35354 [extracellular] => H2O [endoplasmic reticulum] + prostaglandin H1 [cytosol] | several | - | PTGS2 | -
(reversible) (No1) | H2O [endoplasmic reticulum] + prostaglandin H1 [cytosol] + 5.2659e-08 prot_P35354 [extracellular] => 2 H+ [cytosol] + prostaglandin G1 [cytosol] | several | - | PTGS2 | -

Subsystem: Transport reactions